One subsystem of AGORA2 Lachnospiraceae bacterium 1 4 56FAA, a genome-scale metabolic model of Lachnospiraceae bacterium 1 4 56FAA, version 2.01: 5 reactions and 6 genes.
Reactions are grouped by the subsystem they have in other AGORA2 strains.

reaction | equation | compartment | EC | gene rule | PMID
N-acetylglutamate synthase | Acetyl-CoA + L-glutamate => N-acetyl-L-glutamate(2-) + CoA + H+ | cytoplasm | 2.3.1.1 | HMPREF0988_RS02750 | -
Acetylornithine deacetylase, reversible | N(2)-acetyl-L-ornithine + H2O <=> Acetate + Ornithine | cytoplasm | 3.5.1.14, 3.5.1.16 | HMPREF0988_RS12510 or HMPREF0988_RS03845 | -
ornithine carbamoyltransferase | Carbamoyl phosphate + Ornithine <=> L-citrulline + H+ + phosphate | cytoplasm | 2.1.3.3 | HMPREF0988_RS16270 or HMPREF0988_RS12515 | -
N-acetyl-g-glutamyl-phosphate reductase | 2-acetamido-5-oxopentanoate + NADP+ + phosphate <=> N-acetyl-L-gamma-glutamyl phosphate(3-) + H+ + NADPH | cytoplasm | 1.2.1.38 | HMPREF0988_RS02760 | -
L-Glutamate 5-Semialdehyde Dehydratase (Spontaneous) | L-Glutamate 5-semialdehyde => 1-Pyrroline-5-carboxylate + H2O + H+ | cytoplasm | - | - | -

Subsystem: Urea cycle